MGYG000315127.gff (ParkinsonLab/ChickenGIT_modeling): sedoheptulose bisphosphate bypass
Organism: an organism or community that the file does not name
4 reactions and 1 gene.

1. D-fructose-1,6-bisphosphate D-glyceraldehyde-3-phosphate-lyase (glycerone-phosphate-forming) (rxn00786_c0), EC 4.1.2.13, 4.1.2.7
   D-fructose-1,6-bisphosphate <-> Glyceraldehyde3-phosphate + Glycerone-phosphate  (cytosol)
   Genes: MGYG000315127_5_37922_37086
   KEGG R01068; MetaNetX MNXR99459

2. Sedoheptulose 1,7-bisphosphate D-glyceraldehyde-3-phosphate-lyase (rxn01334_c0), EC 4.1.2.13, 4.1.2.7
   Sedoheptulose 1,7-bisphosphate <-> D-Erythrose4-phosphate + Glycerone-phosphate  (cytosol)
   Genes: MGYG000315127_5_37922_37086
   KEGG R01829; MetaNetX MNXR99461

3. D-Fructose 1-phosphate D-glyceraldehyde-3-phosphate-lyase (rxn01870_c0), EC 4.1.2.13, 4.1.2.7
   D-fructose-1-phosphate <-> D-Glyceraldehyde + Glycerone-phosphate  (cytosol)
   Genes: MGYG000315127_5_37922_37086
   KEGG R02568; MetaNetX MNXR99460

4. beta-D-fructose-1,6-bisphosphate D-glyceraldehyde-3-phosphate-lyase (glycerone-phosphate-forming) (rxn15116_c0), EC 4.1.2.13, 4.1.2.7
   1,6-di-O-phosphonato-beta-D-fructofuranose <-> Glyceraldehyde3-phosphate + Glycerone-phosphate  (cytosol)
   Genes: MGYG000315127_5_37922_37086